A KEGG organism pathway
Organism: Rhodococcus sp. PAMC28705 (Prokaryotes > Bacteria > Actinomycetota > Rhodococcus)
Derived from the reference map by orthology, which does not show that the pathway is active here.
Only part of this genome's gene assignments is listed here.

[Reactions]
- L-Glutamine => Carbamoyl phosphate. 2 ATP + L-Glutamine + HCO3- + H2O <=> 2 ADP + Orthophosphate + L-Glutamate + Carbamoyl phosphate (R00575, EC 6.3.5.5). Catalysed by carbamoyl-phosphate synthase large subunit: carB (E5769_13290).
- UDP => dUDP. dUDP + Thioredoxin disulfide + H2O <=> Thioredoxin + UDP (R02018, EC 1.17.4.1). Catalysed by ribonucleoside-diphosphate reductase alpha chain: nrdE (E5769_11325).
- Uracil => UMP. UMP + Diphosphate <=> Uracil + 5-Phospho-alpha-D-ribose 1-diphosphate (R00966, EC 2.4.2.9). Catalysed by pyrimidine operon attenuation protein / uracil phosphoribosyltransferase: pyrR (E5769_13265).
- CDP => dCDP. dCDP + Thioredoxin disulfide + H2O <=> Thioredoxin + CDP (R02024, EC 1.17.4.1). Catalysed by ribonucleoside-diphosphate reductase alpha chain: nrdE.

Name of this pathway: Pyrimidine metabolism - Rhodococcus sp. PAMC28705
KEGG pathway rhpm00240
Class: Metabolism > Nucleotide metabolism
